# Metabolic pathways - Enterococcus faecalis D32 (part 2 of 5)
KEGG pathway efd01100
Organism: Enterococcus faecalis D32 (Prokaryotes > Bacteria > Bacilli > Enterococcus)
The steps and any description are KEGG's general ones. This genome's genes are matched to them by orthology.

## C1-unit interconversion, prokaryotes (module M00140, complete in this genome)
4) 10-Formyltetrahydrofolate <=> Tetrahydrofolate. Tetrahydrofolate + Formate + ATP <=> ADP + Orthophosphate + 10-Formyltetrahydrofolate (R00943, EC 6.3.4.3). Catalysed by formate--tetrahydrofolate ligase: EFD32_1459.

## Coenzyme A biosynthesis, pantothenate => CoA (module M00120, complete in this genome)
1) Pantothenate <=> D-4'-Phosphopantothenate. ATP + Pantothenate <=> ADP + D-4'-Phosphopantothenate (R03018, EC 2.7.1.33). Catalysed by type I pantothenate kinase: EFD32_0118.
2) D-4'-Phosphopantothenate <=> (R)-4'-Phosphopantothenoyl-L-cysteine. CTP + D-4'-Phosphopantothenate + L-Cysteine <=> CMP + Diphosphate + (R)-4'-Phosphopantothenoyl-L-cysteine (R04231, EC 6.3.2.5). Catalysed by phosphopantothenate---cysteine ligase (CTP): EFD32_2215.
3) (R)-4'-Phosphopantothenoyl-L-cysteine <=> Pantetheine 4'-phosphate. (R)-4'-Phosphopantothenoyl-L-cysteine <=> Pantetheine 4'-phosphate + CO2 (R03269, EC 4.1.1.36). Catalysed by phosphopantothenoylcysteine decarboxylase: EFD32_2216.
4) Pantetheine 4'-phosphate <=> Dephospho-CoA. ATP + Pantetheine 4'-phosphate <=> Diphosphate + Dephospho-CoA (R03035, EC 2.7.7.3). Catalysed by pantetheine-phosphate adenylyltransferase: EFD32_2068.
5) Dephospho-CoA <=> CoA. ATP + Dephospho-CoA <=> ADP + CoA (R00130, EC 2.7.1.24). Catalysed by dephospho-CoA kinase: EFD32_0691.

## Galactose degradation, Leloir pathway, galactose => alpha-D-glucose-1P (module M00632, complete in this genome)
1) D-Galactose <=> alpha-D-Galactose (R10619, EC 5.1.3.3). Catalysed by aldose 1-epimerase: EFD32_0766, EFD32_0879.
2) alpha-D-Galactose <=> alpha-D-Galactose 1-phosphate. ATP + alpha-D-Galactose <=> ADP + alpha-D-Galactose 1-phosphate (R01092, EC 2.7.1.6). Catalysed by galactokinase: EFD32_0880.
3) alpha-D-Galactose 1-phosphate + UDP-glucose <=> UDP-alpha-D-galactose + D-Glucose 1-phosphate. UDP-glucose + alpha-D-Galactose 1-phosphate <=> D-Glucose 1-phosphate + UDP-alpha-D-galactose (R00955, EC 2.7.7.12). Catalysed by UDPglucose--hexose-1-phosphate uridylyltransferase: EFD32_0882, EFD32_2395.
4) UDP-alpha-D-galactose <=> UDP-glucose. UDP-glucose <=> UDP-alpha-D-galactose (R00291, EC 5.1.3.2). Catalysed by UDP-glucose 4-epimerase: EFD32_0460, EFD32_0881, EFD32_1756, EFD32_2396.

## Fatty acid biosynthesis, initiation (module M00082, complete in this genome)
1) Acetyl-CoA <=> Malonyl-CoA. ATP + Acetyl-CoA + HCO3- <=> ADP + Orthophosphate + Malonyl-CoA (R00742, EC 6.4.1.2). Catalysed by acetyl-CoA carboxylase, biotin carboxylase subunit: EFD32_2482; acetyl-CoA carboxylase carboxyl transferase subunit alpha: EFD32_2480; acetyl-CoA carboxylase carboxyl transferase subunit beta: EFD32_2481; acetyl-CoA carboxylase biotin carboxyl carrier protein: EFD32_2484.
2) Malonyl-CoA <=> Malonyl-[acyl-carrier protein]. Malonyl-CoA + Acyl-carrier protein <=> CoA + Malonyl-[acyl-carrier protein] (R01626, EC 2.3.1.39). Catalysed by [acyl-carrier-protein] S-malonyltransferase: EFD32_2487.
3) From the substrate of step 1: Acetyl-CoA <=> Acetyl-[acyl-carrier protein]. Reaction R01624. No gene is listed for this step.
4) Acetyl-[acyl-carrier protein] + Malonyl-[acyl-carrier protein] <=> Acetoacetyl-[acp]. Reaction R04355 (EFD32_0222, EFD32_2485), as in step 1 of module M00083.
- Alternative to steps 3-4: Acetyl-CoA + Malonyl-[acyl-carrier protein] <=> Acetoacetyl-[acp]. Acetyl-CoA + Malonyl-[acyl-carrier protein] <=> Acetoacetyl-[acp] + CoA + CO2 (R10707, EC 2.3.1.180). Catalysed by 3-oxoacyl-[acyl-carrier-protein] synthase III: EFD32_2490.

## Pyruvate oxidation, pyruvate => acetyl-CoA (module M00307, complete in this genome)
1) Pyruvate + Thiamin diphosphate => 2-(alpha-Hydroxyethyl)thiamine diphosphate. Pyruvate + Thiamin diphosphate <=> 2-(alpha-Hydroxyethyl)thiamine diphosphate + CO2 (R00014, EC 1.2.4.1, 2.2.1.6). Catalysed by pyruvate dehydrogenase E1 component subunit alpha: EFD32_1165; pyruvate dehydrogenase E1 component subunit beta: EFD32_1166; acetolactate synthase I/II/III large subunit: EFD32_1014.
2) 2-(alpha-Hydroxyethyl)thiamine diphosphate + Enzyme N6-(lipoyl)lysine <=> [Dihydrolipoyllysine-residue acetyltransferase] S-acetyldihydrolipoyllysine + Thiamin diphosphate (R03270, EC 1.2.4.1). Catalysed by pyruvate dehydrogenase E1 component subunit alpha: EFD32_1165; pyruvate dehydrogenase E1 component subunit beta: EFD32_1166.
3) [Dihydrolipoyllysine-residue acetyltransferase] S-acetyldihydrolipoyllysine => Acetyl-CoA + Enzyme N6-(dihydrolipoyl)lysine. Acetyl-CoA + Enzyme N6-(dihydrolipoyl)lysine <=> CoA + [Dihydrolipoyllysine-residue acetyltransferase] S-acetyldihydrolipoyllysine (R02569, EC 2.3.1.12). Catalysed by pyruvate dehydrogenase E2 component (dihydrolipoyllysine-residue acetyltransferase): pdhC (EFD32_1167).
- Alternative to steps 1-3: Pyruvate <=> Acetyl-CoA. Pyruvate + CoA + NAD+ <=> Acetyl-CoA + CO2 + NADH + H+ (R00209, EC 1.2.1.104). Catalysed by pyruvate dehydrogenase E1 component subunit alpha: EFD32_1165; pyruvate dehydrogenase E1 component subunit beta: EFD32_1166; dihydrolipoyl dehydrogenase: EFD32_1168, EFD32_1396; pyruvate dehydrogenase E2 component (dihydrolipoyllysine-residue acetyltransferase): pdhC. Alternatively: 2 Reduced ferredoxin + Acetyl-CoA + CO2 + 2 H+ <=> 2 Oxidized ferredoxin + Pyruvate + CoA (R01196, EC 1.2.7.1). Catalysed by pyruvate-ferredoxin/flavodoxin oxidoreductase: EFD32_1749, EFD32_2128. Alternatively: Pyruvate + CoA + Oxidized flavodoxin <=> Acetyl-CoA + CO2 + Reduced flavodoxin (R10866, EC 1.2.8.1). Catalysed by pyruvate-ferredoxin/flavodoxin oxidoreductase: EFD32_1749, EFD32_2128.
4) Enzyme N6-(dihydrolipoyl)lysine <=> Enzyme N6-(lipoyl)lysine. Enzyme N6-(dihydrolipoyl)lysine + NAD+ <=> Enzyme N6-(lipoyl)lysine + NADH + H+ (R07618, EC 1.8.1.4). Catalysed by dihydrolipoyl dehydrogenase: EFD32_1168, EFD32_1396.

## dTDP-L-Rha biosynthesis, Glc-1P => dTDP-L-Rha (module M00793, complete in this genome)
1) D-Glucose 1-phosphate <=> dTDP-glucose. dTTP + D-Glucose 1-phosphate <=> Diphosphate + dTDP-glucose (R02328, EC 2.7.7.24). Catalysed by glucose-1-phosphate thymidylyltransferase: EFD32_1782.
2) dTDP-glucose <=> dTDP-4-oxo-6-deoxy-D-glucose. dTDP-glucose <=> dTDP-4-oxo-6-deoxy-D-glucose + H2O (R06513, EC 4.2.1.46). Catalysed by dTDP-glucose 4,6-dehydratase: EFD32_1780.
3) dTDP-4-oxo-6-deoxy-D-glucose <=> dTDP-4-dehydro-beta-L-rhamnose (R06514, EC 5.1.3.13). Catalysed by dTDP-4-dehydrorhamnose 3,5-epimerase: EFD32_1781.
4) dTDP-4-dehydro-beta-L-rhamnose <=> dTDP-L-rhamnose. dTDP-L-rhamnose + NADP+ <=> dTDP-4-dehydro-beta-L-rhamnose + NADPH + H+ (R02777, EC 1.1.1.133). Catalysed by dTDP-4-dehydrorhamnose reductase: epaH (EFD32_1779).

## UDP-L-FucNAc biosynthesis, UDP-GlcNAc => UDP-L-FucNAc (module M00923, complete in this genome)
1) UDP-N-acetyl-alpha-D-glucosamine <=> UDP-2-acetamido-2,6-dideoxy-beta-L-arabino-hexos-4-ulose. UDP-N-acetyl-alpha-D-glucosamine <=> UDP-2-acetamido-2,6-dideoxy-beta-L-arabino-hexos-4-ulose + H2O (R09697, EC 4.2.1.115). Catalysed by UDP-N-acetylglucosamine 4,6-dehydratase: EFD32_1895.
2) UDP-2-acetamido-2,6-dideoxy-beta-L-arabino-hexos-4-ulose <=> UDP-2-acetamido-2,6-dideoxy-beta-L-lyxo-4-hexulose (R12553, EC 1.1.1.367). Catalysed by UDP-2-acetamido-2,6-beta-L-arabino-hexul-4-ose reductase: EFD32_1894.
3) UDP-2-acetamido-2,6-dideoxy-beta-L-lyxo-4-hexulose <=> UDP-2-acetamido-2,6-dideoxy-beta-L-talose. UDP-2-acetamido-2,6-dideoxy-beta-L-lyxo-4-hexulose + NADPH + H+ <=> UDP-2-acetamido-2,6-dideoxy-beta-L-talose + NADP+ (R12552, EC 1.1.1.367). Catalysed by UDP-2-acetamido-2,6-beta-L-arabino-hexul-4-ose reductase: EFD32_1894.
4) UDP-2-acetamido-2,6-dideoxy-beta-L-talose <=> UDP-N-acetyl-beta-L-fucosamine (R10676, EC 5.1.3.28). Catalysed by UDP-N-acetyl-L-fucosamine synthase: EFD32_1893.

## Thiamine salvage pathway, HMP/HET => TMP (module M00899, complete in this genome)
1) 5-(2-Hydroxyethyl)-4-methylthiazole <=> 4-Methyl-5-(2-phosphooxyethyl)thiazole. ATP + 5-(2-Hydroxyethyl)-4-methylthiazole <=> ADP + 4-Methyl-5-(2-phosphooxyethyl)thiazole (R04448, EC 2.7.1.50). Catalysed by hydroxyethylthiazole kinase: EFD32_2391.
2) New starting compound: 4-Amino-5-hydroxymethyl-2-methylpyrimidine <=> 4-Amino-2-methyl-5-(phosphooxymethyl)pyrimidine. ATP + 4-Amino-5-hydroxymethyl-2-methylpyrimidine <=> ADP + 4-Amino-2-methyl-5-(phosphooxymethyl)pyrimidine (R03471, EC 2.7.1.49). Catalysed by hydroxymethylpyrimidine/phosphomethylpyrimidine kinase: EFD32_2389.
3) 4-Amino-2-methyl-5-(phosphooxymethyl)pyrimidine <=> 4-Amino-5-hydroxymethyl-2-methylpyrimidine diphosphate. ATP + 4-Amino-2-methyl-5-(phosphooxymethyl)pyrimidine <=> ADP + 4-Amino-5-hydroxymethyl-2-methylpyrimidine diphosphate (R04509, EC 2.7.4.7). Catalysed by hydroxymethylpyrimidine/phosphomethylpyrimidine kinase: EFD32_2389.
4) 4-Amino-5-hydroxymethyl-2-methylpyrimidine diphosphate + 4-Methyl-5-(2-phosphooxyethyl)thiazole <=> Thiamin monophosphate. 4-Amino-5-hydroxymethyl-2-methylpyrimidine diphosphate + 4-Methyl-5-(2-phosphooxyethyl)thiazole <=> Diphosphate + Thiamin monophosphate (R03223, EC 2.5.1.3). Catalysed by thiamine-phosphate pyrophosphorylase: thiE (EFD32_2390).

## C10-C20 isoprenoid biosynthesis, bacteria (module M00364, complete in this genome)
1) Dimethylallyl diphosphate + Isopentenyl diphosphate <=> Geranyl diphosphate. Dimethylallyl diphosphate + Isopentenyl diphosphate <=> Diphosphate + Geranyl diphosphate (R01658, EC 2.5.1.1). Catalysed by geranylgeranyl diphosphate synthase, type II: EFD32_0796.
2) Geranyl diphosphate + Isopentenyl diphosphate <=> trans,trans-Farnesyl diphosphate. Geranyl diphosphate + Isopentenyl diphosphate <=> Diphosphate + trans,trans-Farnesyl diphosphate (R02003, EC 2.5.1.10). Catalysed by geranylgeranyl diphosphate synthase, type II: EFD32_0796.
3) trans,trans-Farnesyl diphosphate + Isopentenyl diphosphate <=> Geranylgeranyl diphosphate. trans,trans-Farnesyl diphosphate + Isopentenyl diphosphate <=> Diphosphate + Geranylgeranyl diphosphate (R02061, EC 2.5.1.29). Catalysed by geranylgeranyl diphosphate synthase, type II: EFD32_0796.

## Proline biosynthesis, glutamate => proline (module M00015, complete in this genome)
1) L-Glutamate <=> L-Glutamyl 5-phosphate. ATP + L-Glutamate <=> ADP + L-Glutamyl 5-phosphate (R00239, EC 2.7.2.11). Catalysed by glutamate 5-kinase: EFD32_0038.
2) L-Glutamyl 5-phosphate <=> L-Glutamate 5-semialdehyde. L-Glutamate 5-semialdehyde + Orthophosphate + NADP+ <=> L-Glutamyl 5-phosphate + NADPH + H+ (R03313, EC 1.2.1.41). Catalysed by glutamate-5-semialdehyde dehydrogenase: EFD32_0037.
3) L-Glutamate 5-semialdehyde <=> (S)-1-Pyrroline-5-carboxylate. L-Glutamate 5-semialdehyde <=> (S)-1-Pyrroline-5-carboxylate + H2O (R03314). Non-enzymatic.
4) (S)-1-Pyrroline-5-carboxylate <=> L-Proline. L-Proline + NADP+ <=> (S)-1-Pyrroline-5-carboxylate + NADPH + H+ (R01251, EC 1.5.1.2). Catalysed by pyrroline-5-carboxylate reductase: EFD32_0771, EFD32_2041.

## UDP-Glc biosynthesis, Glc => UDP-Glc (module M00549, complete in this genome)
1) alpha-D-Glucose <=> alpha-D-Glucose 6-phosphate. Reaction R01786 (EFD32_2401), as in step 1 of module M00001.
2) alpha-D-Glucose 6-phosphate <=> D-Glucose 1-phosphate. D-Glucose 1-phosphate <=> alpha-D-Glucose 6-phosphate (R00959, EC 5.4.2.2). Catalysed by phosphoglucomutase: EFD32_2042.
3) D-Glucose 1-phosphate <=> UDP-glucose. UTP + D-Glucose 1-phosphate <=> Diphosphate + UDP-glucose (R00289, EC 2.7.7.9). Catalysed by UTP--glucose-1-phosphate uridylyltransferase: EFD32_1479.

## Cysteine biosynthesis, serine => cysteine (module M00021, complete in this genome)
1) L-Serine <=> O-Acetyl-L-serine. L-Serine + Acetyl-CoA <=> O-Acetyl-L-serine + CoA (R00586, EC 2.3.1.30). Catalysed by serine O-acetyltransferase: EFD32_0044.
2) O-Acetyl-L-serine + Hydrogen sulfide <=> L-Cysteine. O-Acetyl-L-serine + Hydrogen sulfide <=> L-Cysteine + Acetate (R00897, EC 2.5.1.47). Catalysed by cysteine synthase: EFD32_0228, EFD32_1327.

## Phosphate acetyltransferase-acetate kinase pathway, acetyl-CoA => acetate (module M00579, complete in this genome)
1) Acetyl-CoA <=> Acetyl phosphate. Acetyl-CoA + Orthophosphate <=> CoA + Acetyl phosphate (R00230, EC 2.3.1.8). Catalysed by phosphate acetyltransferase: EFD32_0760.
2) Acetyl phosphate <=> Acetate. ATP + Acetate <=> ADP + Acetyl phosphate (R00315, EC 2.7.2.1). Catalysed by acetate kinase: EFD32_1638.

## Pentose phosphate pathway (Pentose phosphate cycle) (module M00004, partly present)
1) beta-D-Glucose 6-phosphate <=> D-Glucono-1,5-lactone 6-phosphate. Reaction R02736 (EFD32_0818), as in step 1 of module M00006. Alternatively: Reaction R10907 (EFD32_0818), as in step 1 of module M00006.
2) D-Glucono-1,5-lactone 6-phosphate <=> 6-Phospho-D-gluconate. Reaction R02035 (EFD32_1579), as in step 2 of module M00006.
3) 6-Phospho-D-gluconate <=> D-Ribulose 5-phosphate. Reaction R01528 (EFD32_0862, EFD32_2717), as in step 3 of module M00006. Alternatively: Reaction R10221 (EFD32_0862, EFD32_2717), as in step 3 of module M00006.
4) D-Ribulose 5-phosphate <=> D-Xylulose 5-phosphate (R01529, EC 5.1.3.1). Catalysed by ribulose-phosphate 3-epimerase: EFD32_2694.
5) From the product of step 3: D-Ribulose 5-phosphate <=> D-Ribose 5-phosphate. D-Ribose 5-phosphate <=> D-Ribulose 5-phosphate (R01056, EC 5.3.1.6). Catalysed by ribose 5-phosphate isomerase A: EFD32_0142.
6) D-Ribose 5-phosphate + D-Xylulose 5-phosphate <=> Sedoheptulose 7-phosphate + D-Glyceraldehyde 3-phosphate. Sedoheptulose 7-phosphate + D-Glyceraldehyde 3-phosphate <=> D-Ribose 5-phosphate + D-Xylulose 5-phosphate (R01641, EC 2.2.1.1). Catalysed by transketolase: EFD32_1324.
7) Sedoheptulose 7-phosphate + D-Glyceraldehyde 3-phosphate <=> D-Erythrose 4-phosphate + D-Fructose 6-phosphate. Reaction R08575. No gene is listed for this step.
8) D-Erythrose 4-phosphate + D-Xylulose 5-phosphate <=> D-Fructose 6-phosphate + D-Glyceraldehyde 3-phosphate. D-Fructose 6-phosphate + D-Glyceraldehyde 3-phosphate <=> D-Erythrose 4-phosphate + D-Xylulose 5-phosphate (R01067, EC 2.2.1.1). Catalysed by transketolase: EFD32_1324.
9) D-Fructose 6-phosphate <=> alpha-D-Glucose 6-phosphate. Reaction R13199 (EFD32_1229), as in step 2 of module M00001.
10) alpha-D-Glucose 6-phosphate <=> beta-D-Glucose 6-phosphate (R02739, EC 5.3.1.9). Catalysed by glucose-6-phosphate isomerase: EFD32_1229.

## Reductive pentose phosphate cycle (Calvin cycle) (module M00165, partly present)
1) CO2 + D-Ribulose 1,5-bisphosphate <=> 3-Phospho-D-glycerate. Reaction R00024. No gene is listed for this step.
2) 3-Phospho-D-glycerate <=> 3-Phospho-D-glyceroyl phosphate. Reaction R01512 (EFD32_1619), as in step 7 of module M00001.
3) 3-Phospho-D-glyceroyl phosphate <=> D-Glyceraldehyde 3-phosphate. Reaction R01061 (EFD32_1272, EFD32_1620), as in step 6 of module M00001.
4) D-Glyceraldehyde 3-phosphate <=> Glycerone phosphate. Reaction R01015 (EFD32_1618), as in step 5 of module M00001.
5) D-Glyceraldehyde 3-phosphate + Glycerone phosphate <=> D-Fructose 1,6-bisphosphate. Reaction R01068 (EFD32_0975), as in step 4 of module M00001.
6) D-Fructose 1,6-bisphosphate <=> D-Fructose 6-phosphate. D-Fructose 1,6-bisphosphate + H2O <=> D-Fructose 6-phosphate + Orthophosphate (R00762, EC 3.1.3.11). Catalysed by fructose-1,6-bisphosphatase III: EFD32_1245.
7) D-Fructose 6-phosphate + D-Glyceraldehyde 3-phosphate <=> D-Erythrose 4-phosphate + D-Xylulose 5-phosphate. Reaction R01067 (EFD32_1324), as in step 8 of module M00004.
8) D-Erythrose 4-phosphate + Glycerone phosphate <=> Sedoheptulose 1,7-bisphosphate. Sedoheptulose 1,7-bisphosphate <=> Glycerone phosphate + D-Erythrose 4-phosphate (R01829, EC 4.1.2.13). Catalysed by fructose-bisphosphate aldolase, class II: EFD32_0975.
9) From the product of step 7: D-Erythrose 4-phosphate + D-Fructose 6-phosphate <=> Sedoheptulose 7-phosphate + D-Glyceraldehyde 3-phosphate. Reaction R08575. No gene is listed for this step.
10) From the product of step 8: Sedoheptulose 1,7-bisphosphate <=> Sedoheptulose 7-phosphate. Reaction R01845. No gene is listed for this step.
11) Sedoheptulose 7-phosphate + D-Glyceraldehyde 3-phosphate <=> D-Ribose 5-phosphate + D-Xylulose 5-phosphate. Reaction R01641 (EFD32_1324), as in step 6 of module M00004.
12) D-Ribose 5-phosphate <=> D-Ribulose 5-phosphate. Reaction R01056 (EFD32_0142), as in step 5 of module M00004.
13) From the product of step 11: D-Xylulose 5-phosphate <=> D-Ribulose 5-phosphate. Reaction R01529 (EFD32_2694), as in step 4 of module M00004.
14) D-Ribulose 5-phosphate <=> D-Ribulose 1,5-bisphosphate. Reaction R01523. No gene is listed for this step.

## Menaquinone biosynthesis, chorismate (+ polyprenyl-PP) => menaquinol (module M00116, partly present)
1) Chorismate <=> Isochorismate (R01717, EC 5.4.4.2). Catalysed by menaquinone-specific isochorismate synthase: EFD32_0378.
2) Isochorismate <=> 2-Succinyl-5-enolpyruvyl-6-hydroxy-3-cyclohexene-1-carboxylate. Isochorismate + 2-Oxoglutarate <=> 2-Succinyl-5-enolpyruvyl-6-hydroxy-3-cyclohexene-1-carboxylate + CO2 (R08165, EC 2.2.1.9). Catalysed by 2-succinyl-5-enolpyruvyl-6-hydroxy-3-cyclohexene-1-carboxylate synthase: EFD32_0379.
3) 2-Succinyl-5-enolpyruvyl-6-hydroxy-3-cyclohexene-1-carboxylate <=> (1R,6R)-6-Hydroxy-2-succinylcyclohexa-2,4-diene-1-carboxylate. 2-Succinyl-5-enolpyruvyl-6-hydroxy-3-cyclohexene-1-carboxylate <=> (1R,6R)-6-Hydroxy-2-succinylcyclohexa-2,4-diene-1-carboxylate + Pyruvate (R08166, EC 4.2.99.20). Catalysed by 2-succinyl-6-hydroxy-2,4-cyclohexadiene-1-carboxylate synthase: EFD32_0380.
4) (1R,6R)-6-Hydroxy-2-succinylcyclohexa-2,4-diene-1-carboxylate <=> 2-Succinylbenzoate. 2-Succinylbenzoate + H2O <=> (1R,6R)-6-Hydroxy-2-succinylcyclohexa-2,4-diene-1-carboxylate (R04031, EC 4.2.1.113). Catalysed by o-succinylbenzoate synthase: EFD32_0381.
5) 2-Succinylbenzoate <=> 2-Succinylbenzoyl-CoA. ATP + 2-Succinylbenzoate + CoA <=> AMP + Diphosphate + 2-Succinylbenzoyl-CoA (R04030, EC 6.2.1.26). Catalysed by o-succinylbenzoate---CoA ligase: menE (EFD32_0377).
6) 2-Succinylbenzoyl-CoA <=> 1,4-Dihydroxy-2-naphthoyl-CoA. 2-Succinylbenzoyl-CoA <=> 1,4-Dihydroxy-2-naphthoyl-CoA + H2O (R07263, EC 4.1.3.36). Catalysed by naphthoate synthase: EFD32_0376.
7) 1,4-Dihydroxy-2-naphthoyl-CoA <=> 1,4-Dihydroxy-2-naphthoate. 1,4-Dihydroxy-2-naphthoyl-CoA + H2O <=> 1,4-Dihydroxy-2-naphthoate + CoA (R07262, EC 3.1.2.28). Catalysed by 1,4-dihydroxy-2-naphthoyl-CoA hydrolase: EFD32_0375.
8) 1,4-Dihydroxy-2-naphthoate + all-trans-Polyprenyl diphosphate <=> Demethylmenaquinol. all-trans-Polyprenyl diphosphate + 1,4-Dihydroxy-2-naphthoate <=> Demethylmenaquinol + Diphosphate + CO2 (R10757, EC 2.5.1.74). Catalysed by 1,4-dihydroxy-2-naphthoate polyprenyltransferase: EFD32_1712, EFD32_2803.
9) Demethylmenaquinol <=> Menaquinol. Reaction R09736. No gene is listed for this step.

## Pimeloyl-ACP biosynthesis, BioC-BioH pathway, malonyl-ACP => pimeloyl-ACP (module M00572, partly present)
1) Malonyl-[acyl-carrier protein] <=> Malonyl-[acp] methyl ester. Reaction R09543. No gene is listed for this step.
2) Malonyl-[acp] methyl ester <=> 3-Ketoglutaryl-[acp] methyl ester. Malonyl-[acp] methyl ester + Malonyl-[acyl-carrier protein] <=> 3-Ketoglutaryl-[acp] methyl ester + CO2 + Acyl-carrier protein (R10115, EC 2.3.1.179). Catalysed by 3-oxoacyl-[acyl-carrier-protein] synthase II: EFD32_0222, EFD32_2485.
3) 3-Ketoglutaryl-[acp] methyl ester <=> 3-Hydroxyglutaryl-[acp] methyl ester. 3-Ketoglutaryl-[acp] methyl ester + NADPH + H+ <=> 3-Hydroxyglutaryl-[acp] methyl ester + NADP+ (R10116, EC 1.1.1.100). Catalysed by 3-oxoacyl-[acyl-carrier protein] reductase: EFD32_1402, EFD32_1505, EFD32_2486.
4) 3-Hydroxyglutaryl-[acp] methyl ester <=> Enoylglutaryl-[acp] methyl ester. 3-Hydroxyglutaryl-[acp] methyl ester <=> Enoylglutaryl-[acp] methyl ester + H2O (R10117, EC 4.2.1.59). Catalysed by 3-hydroxyacyl-[acyl-carrier-protein] dehydratase: EFD32_0223, EFD32_2483.
5) Enoylglutaryl-[acp] methyl ester <=> Glutaryl-[acp] methyl ester. Enoylglutaryl-[acp] methyl ester + NADPH + H+ <=> Glutaryl-[acp] methyl ester + NADP+ (R10118, EC 1.3.1.10). Catalysed by enoyl-[acyl-carrier protein] reductase I: EFD32_0221.
6) Glutaryl-[acp] methyl ester <=> 3-Ketopimeloyl-[acp] methyl ester. Glutaryl-[acp] methyl ester + Malonyl-[acyl-carrier protein] <=> 3-Ketopimeloyl-[acp] methyl ester + CO2 + Acyl-carrier protein (R10119, EC 2.3.1.179). Catalysed by 3-oxoacyl-[acyl-carrier-protein] synthase II: EFD32_0222, EFD32_2485.
7) 3-Ketopimeloyl-[acp] methyl ester <=> 3-Hydroxypimeloyl-[acp] methyl ester. 3-Ketopimeloyl-[acp] methyl ester + NADPH + H+ <=> 3-Hydroxypimeloyl-[acp] methyl ester + NADP+ (R10120, EC 1.1.1.100). Catalysed by 3-oxoacyl-[acyl-carrier protein] reductase: EFD32_1402, EFD32_1505, EFD32_2486.
8) 3-Hydroxypimeloyl-[acp] methyl ester <=> Enoylpimeloyl-[acp] methyl ester. 3-Hydroxypimeloyl-[acp] methyl ester <=> Enoylpimeloyl-[acp] methyl ester + H2O (R10121, EC 4.2.1.59). Catalysed by 3-hydroxyacyl-[acyl-carrier-protein] dehydratase: EFD32_0223, EFD32_2483.
9) Enoylpimeloyl-[acp] methyl ester <=> Pimeloyl-[acyl-carrier protein] methyl ester. Enoylpimeloyl-[acp] methyl ester + NADPH + H+ <=> Pimeloyl-[acyl-carrier protein] methyl ester + NADP+ (R10122, EC 1.3.1.10). Catalysed by enoyl-[acyl-carrier protein] reductase I: EFD32_0221.
10) Pimeloyl-[acyl-carrier protein] methyl ester <=> Pimeloyl-[acyl-carrier protein]. Reaction R09725. No gene is listed for this step.

## De novo pyrimidine biosynthesis, glutamine (+ PRPP) => UMP (module M00051, partly present)
1) L-Glutamine <=> Carbamoyl phosphate. 2 ATP + L-Glutamine + HCO3- + H2O <=> 2 ADP + Orthophosphate + L-Glutamate + Carbamoyl phosphate (R00575, EC 6.3.5.5). Catalysed by carbamoyl-phosphate synthase large subunit: EFD32_1450; carbamoyl-phosphate synthase small subunit: EFD32_1451.
2) Carbamoyl phosphate <=> N-Carbamoyl-L-aspartate. Carbamoyl phosphate + L-Aspartate <=> Orthophosphate + N-Carbamoyl-L-aspartate (R01397, EC 2.1.3.2). Catalysed by aspartate carbamoyltransferase catalytic subunit: EFD32_1453.
3) N-Carbamoyl-L-aspartate <=> (S)-Dihydroorotate. (S)-Dihydroorotate + H2O <=> N-Carbamoyl-L-aspartate (R01993, EC 3.5.2.3). Catalysed by dihydroorotase: EFD32_0652, EFD32_1452.
4) (S)-Dihydroorotate <=> Orotate. (S)-Dihydroorotate + Fumarate <=> Orotate + Succinate (R01867, EC 1.3.98.1). Catalysed by dihydroorotate dehydrogenase (fumarate): EFD32_0224. Alternatively: (S)-Dihydroorotate + NAD+ <=> Orotate + H+ + NADH (R01869, EC 1.3.1.14). Catalysed by dihydroorotate dehydrogenase electron transfer subunit: EFD32_1449; dihydroorotate dehydrogenase (NAD+) catalytic subunit: EFD32_1448.
5) Orotate + 5-Phospho-alpha-D-ribose 1-diphosphate <=> Orotidine 5'-phosphate. Orotidine 5'-phosphate + Diphosphate <=> Orotate + 5-Phospho-alpha-D-ribose 1-diphosphate (R01870, EC 2.4.2.10). Catalysed by orotate phosphoribosyltransferase: EFD32_1446.
6) Orotidine 5'-phosphate <=> UMP. Orotidine 5'-phosphate <=> UMP + CO2 (R00965, EC 4.1.1.23). Catalysed by orotidine-5'-phosphate decarboxylase: EFD32_1447.

## Shikimate pathway, phosphoenolpyruvate + erythrose-4P => chorismate (module M00022, partly present)
1) Phosphoenolpyruvate + D-Erythrose 4-phosphate <=> 2-Dehydro-3-deoxy-D-arabino-heptonate 7-phosphate. Phosphoenolpyruvate + D-Erythrose 4-phosphate + H2O <=> 2-Dehydro-3-deoxy-D-arabino-heptonate 7-phosphate + Orthophosphate (R01826, EC 2.5.1.54). Catalysed by 3-deoxy-7-phosphoheptulonate synthase: EFD32_1305.
2) 2-Dehydro-3-deoxy-D-arabino-heptonate 7-phosphate <=> 3-Dehydroquinate. 2-Dehydro-3-deoxy-D-arabino-heptonate 7-phosphate <=> 3-Dehydroquinate + Orthophosphate (R03083, EC 4.2.3.4). Catalysed by 3-dehydroquinate synthase: EFD32_1306.
3) 3-Dehydroquinate <=> 3-Dehydroshikimate. 3-Dehydroquinate <=> 3-Dehydroshikimate + H2O (R03084, EC 4.2.1.10). Catalysed by 3-dehydroquinate dehydratase I: EFD32_1464.
4) 3-Dehydroshikimate <=> Shikimate. Reaction R02413. No gene is listed for this step.
5) Shikimate <=> Shikimate 3-phosphate. ATP + Shikimate <=> ADP + Shikimate 3-phosphate (R02412, EC 2.7.1.71). Catalysed by shikimate kinase: EFD32_1310.
6) Shikimate 3-phosphate <=> 5-O-(1-Carboxyvinyl)-3-phosphoshikimate. Phosphoenolpyruvate + Shikimate 3-phosphate <=> Orthophosphate + 5-O-(1-Carboxyvinyl)-3-phosphoshikimate (R03460, EC 2.5.1.19). Catalysed by 3-phosphoshikimate 1-carboxyvinyltransferase: EFD32_1309.
7) 5-O-(1-Carboxyvinyl)-3-phosphoshikimate <=> Chorismate. 5-O-(1-Carboxyvinyl)-3-phosphoshikimate <=> Chorismate + Orthophosphate (R01714, EC 4.2.3.5). Catalysed by chorismate synthase: EFD32_1307.

## C5 isoprenoid biosynthesis, mevalonate pathway (module M00095, partly present)
1) Acetyl-CoA <=> Acetoacetyl-CoA. 2 Acetyl-CoA <=> CoA + Acetoacetyl-CoA (R00238, EC 2.3.1.9). Catalysed by acetyl-CoA C-acetyltransferase: EFD32_1176.
2) Acetoacetyl-CoA + Acetyl-CoA <=> (S)-3-Hydroxy-3-methylglutaryl-CoA. (S)-3-Hydroxy-3-methylglutaryl-CoA + CoA <=> Acetyl-CoA + H2O + Acetoacetyl-CoA (R01978, EC 2.3.3.10). Catalysed by hydroxymethylglutaryl-CoA synthase: EFD32_1175.
3) (S)-3-Hydroxy-3-methylglutaryl-CoA <=> (R)-Mevalonate. Reaction R02082. No gene is listed for this step.
4) (R)-Mevalonate <=> (R)-5-Phosphomevalonate. ATP + (R)-Mevalonate <=> ADP + (R)-5-Phosphomevalonate (R02245, EC 2.7.1.36). Catalysed by mevalonate kinase: EFD32_0715.
5) (R)-5-Phosphomevalonate <=> (R)-5-Diphosphomevalonate. ATP + (R)-5-Phosphomevalonate <=> ADP + (R)-5-Diphosphomevalonate (R03245, EC 2.7.4.2). Catalysed by phosphomevalonate kinase: EFD32_0713.
6) (R)-5-Diphosphomevalonate <=> Isopentenyl diphosphate. ATP + (R)-5-Diphosphomevalonate <=> ADP + Orthophosphate + Isopentenyl diphosphate + CO2 (R01121, EC 4.1.1.33). Catalysed by diphosphomevalonate decarboxylase: EFD32_0714.
7) Isopentenyl diphosphate <=> Dimethylallyl diphosphate (R01123, EC 5.3.3.2). Catalysed by isopentenyl-diphosphate Delta-isomerase: EFD32_0712.

## C5 isoprenoid biosynthesis, non-mevalonate pathway (module M00096, partly present)
1) D-Glyceraldehyde 3-phosphate + Pyruvate <=> 1-Deoxy-D-xylulose 5-phosphate. Reaction R05636. No gene is listed for this step.
2) 1-Deoxy-D-xylulose 5-phosphate <=> 2-C-Methyl-D-erythritol 4-phosphate. Reaction R05688. No gene is listed for this step.
3) 2-C-Methyl-D-erythritol 4-phosphate <=> 4-(Cytidine 5'-diphospho)-2-C-methyl-D-erythritol. 2-C-Methyl-D-erythritol 4-phosphate + CTP <=> 4-(Cytidine 5'-diphospho)-2-C-methyl-D-erythritol + Diphosphate (R05633, EC 2.7.7.60). Catalysed by 2-C-methyl-D-erythritol 4-phosphate cytidylyltransferase: EFD32_1763.
4) 4-(Cytidine 5'-diphospho)-2-C-methyl-D-erythritol <=> 2-Phospho-4-(cytidine 5'-diphospho)-2-C-methyl-D-erythritol. 4-(Cytidine 5'-diphospho)-2-C-methyl-D-erythritol + ATP <=> 2-Phospho-4-(cytidine 5'-diphospho)-2-C-methyl-D-erythritol + ADP (R05634, EC 2.7.1.148). Catalysed by 4-diphosphocytidyl-2-C-methyl-D-erythritol kinase: EFD32_0051.
5) 2-Phospho-4-(cytidine 5'-diphospho)-2-C-methyl-D-erythritol <=> 2-C-Methyl-D-erythritol 2,4-cyclodiphosphate. 2-Phospho-4-(cytidine 5'-diphospho)-2-C-methyl-D-erythritol <=> 2-C-Methyl-D-erythritol 2,4-cyclodiphosphate + CMP (R05637, EC 4.6.1.12). Catalysed by 2-C-methyl-D-erythritol 2,4-cyclodiphosphate synthase: EFD32_0042.
6) 2-C-Methyl-D-erythritol 2,4-cyclodiphosphate <=> 1-Hydroxy-2-methyl-2-butenyl 4-diphosphate. Reaction R08689 or R10859. No gene is listed for this step.
7) 1-Hydroxy-2-methyl-2-butenyl 4-diphosphate <=> Isopentenyl diphosphate. Reaction R05884. No gene is listed for this step.
8) Isopentenyl diphosphate <=> Dimethylallyl diphosphate. Reaction R01123 (EFD32_0712), as in step 7 of module M00095.

## Semi-phosphorylative Entner-Doudoroff pathway, gluconate => glycerate-3P (module M00308, partly present)
1) D-Gluconic acid <=> 2-Dehydro-3-deoxy-D-gluconate. Reaction R01538. No gene is listed for this step.
2) 2-Dehydro-3-deoxy-D-gluconate <=> 2-Dehydro-3-deoxy-6-phospho-D-gluconate. ATP + 2-Dehydro-3-deoxy-D-gluconate <=> ADP + 2-Dehydro-3-deoxy-6-phospho-D-gluconate (R01541, EC 2.7.1.45). Catalysed by 2-dehydro-3-deoxygluconokinase: EFD32_0356, EFD32_0655.
3) 2-Dehydro-3-deoxy-6-phospho-D-gluconate <=> D-Glyceraldehyde 3-phosphate + Pyruvate (R05605, EC 4.1.2.14). Catalysed by 2-dehydro-3-deoxyphosphogluconate aldolase / (4S)-4-hydroxy-2-oxoglutarate aldolase: EFD32_0355, EFD32_2709.
4) D-Glyceraldehyde 3-phosphate <=> 3-Phospho-D-glyceroyl phosphate. Reaction R01061 (EFD32_1272, EFD32_1620), as in step 6 of module M00001.
5) 3-Phospho-D-glyceroyl phosphate <=> 3-Phospho-D-glycerate. Reaction R01512 (EFD32_1619), as in step 7 of module M00001.

## Molybdenum cofactor biosynthesis, GTP => molybdenum cofactor (module M00880, partly present)
1) GTP <=> (8S)-3',8-Cyclo-7,8-dihydroguanosine 5'-triphosphate. GTP + S-Adenosyl-L-methionine + Reduced acceptor <=> (8S)-3',8-Cyclo-7,8-dihydroguanosine 5'-triphosphate + 5'-Deoxyadenosine + L-Methionine + Acceptor (R09394, EC 4.1.99.22). Catalysed by GTP 3',8-cyclase: EFD32_1206.
2) (8S)-3',8-Cyclo-7,8-dihydroguanosine 5'-triphosphate <=> Precursor Z. (8S)-3',8-Cyclo-7,8-dihydroguanosine 5'-triphosphate + H2O <=> Precursor Z + Diphosphate (R11372, EC 4.6.1.17). Catalysed by cyclic pyranopterin monophosphate synthase: EFD32_1205.
3) Precursor Z <=> Molybdopterin. Reaction R09395. No gene is listed for this step.
4) Molybdopterin <=> Adenylated molybdopterin. ATP + Molybdopterin <=> Diphosphate + Adenylated molybdopterin (R09726, EC 2.7.7.75). Catalysed by molybdopterin adenylyltransferase: EFD32_1208.
5) Adenylated molybdopterin <=> Molybdoenzyme molybdenum cofactor. Adenylated molybdopterin + Molybdate <=> Molybdoenzyme molybdenum cofactor + AMP + H2O (R09735, EC 2.10.1.1). Catalysed by molybdopterin molybdotransferase: EFD32_1204.

## Cysteine biosynthesis, methionine => cysteine (module M00609, partly present)
1) L-Methionine <=> S-Adenosyl-L-methionine. Orthophosphate + Diphosphate + S-Adenosyl-L-methionine <=> ATP + L-Methionine + H2O (R00177, EC 2.5.1.6). Catalysed by S-adenosylmethionine synthetase: EFD32_0596.
2) S-Adenosyl-L-methionine <=> S-Adenosyl-L-homocysteine. Reaction R10404. No gene is listed for this step.
3) S-Adenosyl-L-homocysteine <=> S-Ribosyl-L-homocysteine. S-Adenosyl-L-homocysteine + H2O <=> S-Ribosyl-L-homocysteine + Adenine (R00194, EC 3.2.2.9). Catalysed by adenosylhomocysteine nucleosidase: EFD32_2314.
4) S-Ribosyl-L-homocysteine <=> L-Homocysteine. S-Ribosyl-L-homocysteine <=> (S)-4,5-Dihydroxypentane-2,3-dione + L-Homocysteine (R01291, EC 4.4.1.21). Catalysed by S-ribosylhomocysteine lyase: EFD32_0984.
5) L-Homocysteine <=> L-Cystathionine. Reaction R10305. No gene is listed for this step.
6) L-Cystathionine <=> L-Cysteine. Reaction R01001. No gene is listed for this step.

## Ornithine-ammonia cycle (module M00978, partly present)
1) Ammonia <=> L-Glutamine. ATP + L-Glutamate + Ammonia <=> ADP + Orthophosphate + L-Glutamine (R00253, EC 6.3.1.2). Catalysed by glutamine synthetase: EFD32_1751.
2) L-Glutamine <=> Carbamoyl phosphate. Reaction R00575 (EFD32_1450, EFD32_1451), as in step 1 of module M00051.
3) Carbamoyl phosphate <=> L-Citrulline. Carbamoyl phosphate + L-Ornithine <=> Orthophosphate + L-Citrulline (R01398, EC 2.1.3.3). Catalysed by ornithine carbamoyltransferase: EFD32_0098.
4) L-Citrulline <=> N-(L-Arginino)succinate. Reaction R01954. No gene is listed for this step.
5) N-(L-Arginino)succinate <=> L-Arginine. Reaction R01086. No gene is listed for this step.
6) L-Arginine <=> CO2 + Ammonia. Reaction R13308. No gene is listed for this step.

## Glutathione biosynthesis, glutamate => glutathione (module M00118, partly present)
1) L-Glutamate <=> gamma-L-Glutamyl-L-cysteine. ATP + L-Glutamate + L-Cysteine <=> ADP + Orthophosphate + gamma-L-Glutamyl-L-cysteine (R00894, EC 6.3.2.2). Catalysed by glutamate---cysteine ligase: gshAB (EFD32_2668).
